Pathway: Vitamin B6 metabolism - Sphingobacterium sp. R2
KEGG pathway sprz00750
Organism: Sphingobacterium sp. R2 (Prokaryotes > Bacteria > Bacteroidota > Sphingobacterium)
The steps and any description are KEGG's general ones. This genome's genes are matched to them by orthology.
Only part of this genome's gene assignments is listed here.
Class: Metabolism > Metabolism of cofactors and vitamins

Reactions:
  2-Oxo-3-hydroxy-4-phosphobutanoate <=> O-Phospho-4-hydroxy-L-threonine. O-Phospho-4-hydroxy-L-threonine + 2-Oxoglutarate <=> 2-Oxo-3-hydroxy-4-phosphobutanoate + L-Glutamate (R05085, EC 2.6.1.52). Catalysed by phosphoserine aminotransferase: serC (VXM68_13280).
  Pyridoxine phosphate => Pyridoxal phosphate. Pyridoxine phosphate + Oxygen <=> Hydrogen peroxide + Pyridoxal phosphate (R00278, EC 1.4.3.5). Catalysed by pyridoxamine 5'-phosphate oxidase: pdxH (VXM68_15530).
  O-Phospho-4-hydroxy-L-threonine => 4-Hydroxy-L-threonine. O-Phospho-4-hydroxy-L-threonine + H2O <=> 4-Hydroxy-L-threonine + Orthophosphate (R05086, EC 4.2.3.1). Catalysed by threonine synthase: thrC (VXM68_01435).
  Pyridoxine <=> Pyridoxal. Pyridoxine + Oxygen <=> Pyridoxal + Hydrogen peroxide (R01711, EC 1.4.3.5). Catalysed by pyridoxamine 5'-phosphate oxidase: pdxH.
  Pyridoxamine phosphate => Pyridoxal phosphate. Pyridoxamine phosphate + H2O + Oxygen <=> Pyridoxal phosphate + Ammonia + Hydrogen peroxide (R00277, EC 1.4.3.5). Catalysed by pyridoxamine 5'-phosphate oxidase: pdxH.
  Pyridoxamine <=> Pyridoxal. Pyridoxamine + H2O + Oxygen <=> Pyridoxal + Ammonia + Hydrogen peroxide (R01710, EC 1.4.3.5). Catalysed by pyridoxamine 5'-phosphate oxidase: pdxH.
